One subsystem of Lactobacillus delbrueckii subsp. bulgaricus CNCM I-1519 (Tjmoutinho/Lactobacillus), a genome-scale metabolic model of Lactobacillus delbrueckii subsp. bulgaricus: 91 reactions and 69 genes.
The model file names no subsystems; reactions are grouped by the subsystem or pathway that their identifiers have in BiGG, VMH, KEGG or MetaCyc, so a group may be only a fragment of its pathway.

1. L-methionine R-oxide transport via ABC system
   H2O [cytosol] + ATP [cytosol] + L-methionine R-oxide [extracellular] → ADP [cytosol] + Phosphate [cytosol] + H+ [cytosol] + L-methionine R-oxide [cytosol]
   Genes: (1042400_._3_._peg_._1136 or 1042400_._3_._peg_._1721) and 1042400_._3_._peg_._1138

2. Lead (Pb+2) ABC transporter
   H2O [cytosol] + ATP [cytosol] + Pb [cytosol] → ADP [cytosol] + Phosphate [cytosol] + H+ [cytosol] + Pb [extracellular]
   Genes: 1042400_._3_._peg_._1313 or 1042400_._3_._peg_._652

3. glycine transport in/out via proton symport, EC 2.A.3.1.-
   Glycine [extracellular] + H+ [extracellular] ⇌ Glycine [cytosol] + H+ [cytosol]
   Genes: 1042400_._3_._peg_._1154

4. oligopeptide-transporting ATPase, EC 3.6.3.23, 3.A.1.5.-
   H2O [cytosol] + ATP [cytosol] + L-alanylglycine [extracellular] → ADP [cytosol] + Phosphate [cytosol] + H+ [cytosol] + L-alanylglycine [cytosol]
   Genes: (1042400_._3_._peg_._267 or 1042400_._3_._peg_._85) or (1042400_._3_._peg_._265 or 1042400_._3_._peg_._83) or (1042400_._3_._peg_._268 or 1042400_._3_._peg_._84) or (1042400_._3_._peg_._1 or 1042400_._3_._peg_._1037 or 1042400_._3_._peg_._1038 or 1042400_._3_._peg_._1039 or 1042400_._3_._peg_._1129 or 1042400_._3_._peg_._1280 or 1042400_._3_._peg_._1560 or 1042400_._3_._peg_._1561 or 1042400_._3_._peg_._168 or 1042400_._3_._peg_._1765 or 1042400_._3_._peg_._2 or 1042400_._3_._peg_._263 or 1042400_._3_._peg_._264 or 1042400_._3_._peg_._290 or 1042400_._3_._peg_._291 or 1042400_._3_._peg_._292 or 1042400_._3_._peg_._373 or 1042400_._3_._peg_._429 or 1042400_._3_._peg_._430 or 1042400_._3_._peg_._74 or 1042400_._3_._peg_._75 or 1042400_._3_._peg_._76 or 1042400_._3_._peg_._77 or 1042400_._3_._peg_._78 or 1042400_._3_._peg_._79 or 1042400_._3_._peg_._80 or 1042400_._3_._peg_._81)

5. Dipeptide transport via ABC system (ala-thr), EC 3.A.1.5.-
   H2O [cytosol] + ATP [cytosol] + ala-L-Thr-L [extracellular] → ADP [cytosol] + Phosphate [cytosol] + H+ [cytosol] + ala-L-Thr-L [cytosol]
   Genes: (1042400_._3_._peg_._267 or 1042400_._3_._peg_._85) or (1042400_._3_._peg_._265 or 1042400_._3_._peg_._83) or (1042400_._3_._peg_._268 or 1042400_._3_._peg_._84) or (1042400_._3_._peg_._1 or 1042400_._3_._peg_._1037 or 1042400_._3_._peg_._1038 or 1042400_._3_._peg_._1039 or 1042400_._3_._peg_._1129 or 1042400_._3_._peg_._1280 or 1042400_._3_._peg_._1560 or 1042400_._3_._peg_._1561 or 1042400_._3_._peg_._168 or 1042400_._3_._peg_._1765 or 1042400_._3_._peg_._2 or 1042400_._3_._peg_._263 or 1042400_._3_._peg_._264 or 1042400_._3_._peg_._290 or 1042400_._3_._peg_._291 or 1042400_._3_._peg_._292 or 1042400_._3_._peg_._373 or 1042400_._3_._peg_._429 or 1042400_._3_._peg_._430 or 1042400_._3_._peg_._74 or 1042400_._3_._peg_._75 or 1042400_._3_._peg_._76 or 1042400_._3_._peg_._77 or 1042400_._3_._peg_._78 or 1042400_._3_._peg_._79 or 1042400_._3_._peg_._80 or 1042400_._3_._peg_._81)

6. Dipeptide transport via ABC system (ala-glu), EC 3.A.1.5.-
   H2O [cytosol] + ATP [cytosol] + ala-L-glu-L [extracellular] → ADP [cytosol] + Phosphate [cytosol] + H+ [cytosol] + ala-L-glu-L [cytosol]
   Genes: (1042400_._3_._peg_._267 or 1042400_._3_._peg_._85) or (1042400_._3_._peg_._265 or 1042400_._3_._peg_._83) or (1042400_._3_._peg_._268 or 1042400_._3_._peg_._84) or (1042400_._3_._peg_._1 or 1042400_._3_._peg_._1037 or 1042400_._3_._peg_._1038 or 1042400_._3_._peg_._1039 or 1042400_._3_._peg_._1129 or 1042400_._3_._peg_._1280 or 1042400_._3_._peg_._1560 or 1042400_._3_._peg_._1561 or 1042400_._3_._peg_._168 or 1042400_._3_._peg_._1765 or 1042400_._3_._peg_._2 or 1042400_._3_._peg_._263 or 1042400_._3_._peg_._264 or 1042400_._3_._peg_._290 or 1042400_._3_._peg_._291 or 1042400_._3_._peg_._292 or 1042400_._3_._peg_._373 or 1042400_._3_._peg_._429 or 1042400_._3_._peg_._430 or 1042400_._3_._peg_._74 or 1042400_._3_._peg_._75 or 1042400_._3_._peg_._76 or 1042400_._3_._peg_._77 or 1042400_._3_._peg_._78 or 1042400_._3_._peg_._79 or 1042400_._3_._peg_._80 or 1042400_._3_._peg_._81)

7. salicin transport via PEP:Pyr PTS
   Phosphoenolpyruvate [cytosol] + Salicin [extracellular] ⇌ Pyruvate [cytosol] + Salicin-6P [cytosol]
   Genes: 1042400_._3_._peg_._561

8. D-glucosamine transport via PEP:Pyr PTS
   Phosphoenolpyruvate [cytosol] + GLUM [extracellular] ⇌ Pyruvate [cytosol] + D-Glucosamine phosphate [cytosol]
   Genes: 1042400_._3_._peg_._561

9. D-fructose transport via PEP:Pyr PTS
   Phosphoenolpyruvate [cytosol] + D-Fructose [extracellular] ⇌ Pyruvate [cytosol] + D-fructose-1-phosphate [cytosol]
   Genes: 1042400_._3_._peg_._1884 and 1042400_._3_._peg_._1884 and 1042400_._3_._peg_._1884 and 1042400_._3_._peg_._561

10. mannitol transport via PEP:Pyr PTS
   Phosphoenolpyruvate [cytosol] + D-Mannitol [extracellular] ⇌ Pyruvate [cytosol] + D-mannitol-1-phosphate [cytosol]
   Genes: 1042400_._3_._peg_._561

11. maltose transport via PEP:Pyr PTS
   Phosphoenolpyruvate [cytosol] + Maltose [extracellular] ⇌ Pyruvate [cytosol] + maltose-6-phosphate [cytosol]
   Genes: 1042400_._3_._peg_._561

12. sucrose transport via PEP:Pyr PTS
   Phosphoenolpyruvate [cytosol] + Sucrose [extracellular] ⇌ Pyruvate [cytosol] + 6-Phosphosucrose [cytosol]
   Genes: 1042400_._3_._peg_._561

13. Galactitol transport via PEP:Pyr PTS
   Phosphoenolpyruvate [cytosol] + Dulcose [extracellular] ⇌ Pyruvate [cytosol] + Galactitol 1-phosphate [cytosol]
   Genes: 1042400_._3_._peg_._561

14. N-Acetyl-D-glucosamine transport via PEP:Pyr PTS
   Phosphoenolpyruvate [cytosol] + N-Acetyl-D-glucosamine [extracellular] ⇌ Pyruvate [cytosol] + N-Acetyl-D-glucosamine 6-phosphate [cytosol]
   Genes: 1042400_._3_._peg_._561

15. arbutin transport via PEP:Pyr PTS
   Phosphoenolpyruvate [cytosol] + Ursin [extracellular] ⇌ Pyruvate [cytosol] + Arbutin-6P [cytosol]
   Genes: 1042400_._3_._peg_._561

16. D-sorbitol transport via PEP:Pyr PTS
   Phosphoenolpyruvate [cytosol] + Sorbitol [extracellular] ⇌ Pyruvate [cytosol] + Sorbitol 6-phosphate [cytosol]
   Genes: 1042400_._3_._peg_._561

17. D-mannose transport via PEP:Pyr PTS
   Phosphoenolpyruvate [cytosol] + D-Mannose [extracellular] ⇌ Pyruvate [cytosol] + D-mannose-6-phosphate [cytosol]
   Genes: 1042400_._3_._peg_._1157 or (1042400_._3_._peg_._1158 and 1042400_._3_._peg_._1159 and 1042400_._3_._peg_._1159 and 1042400_._3_._peg_._561)

18. D-glucose transport via PEP:Pyr PTS
   D-Glucose [extracellular] + Phosphoenolpyruvate [cytosol] ⇌ Pyruvate [cytosol] + D-glucose-6-phosphate [cytosol]
   Genes: 1042400_._3_._peg_._561

19. trehalose transport via PEP:Pyr PTS
   Phosphoenolpyruvate [cytosol] + TRHL [extracellular] ⇌ Pyruvate [cytosol] + Trehalose 6-phosphate [cytosol]
   Genes: 1042400_._3_._peg_._561

20. cellobiose transport via PEP:Pyr PTS
   Phosphoenolpyruvate [cytosol] + CELB [extracellular] ⇌ Pyruvate [cytosol] + cellobiose 6-phoshate [cytosol]
   Genes: 1042400_._3_._peg_._1478 or 1042400_._3_._peg_._530

21. Cadmium-translocating P-type ATPase, EC 3.6.3.3, 3.6.3.46, 3.A.3.-.-
   H2O [cytosol] + ATP [cytosol] + Cd2+ [cytosol] → ADP [cytosol] + Phosphate [cytosol] + H+ [cytosol] + Cd2+ [extracellular]
   Genes: 1042400_._3_._peg_._1313 or 1042400_._3_._peg_._652

22. H2Ot5
   H2O [cytosol] → H2O [extracellular]

23. oligopeptide-transporting ATPase, EC 3.6.3.23, 3.A.1.5.-
   H2O [cytosol] + ATP [cytosol] + Cys-Gly [extracellular] → ADP [cytosol] + Phosphate [cytosol] + H+ [cytosol] + Cys-Gly [cytosol]
   Genes: (1042400_._3_._peg_._267 or 1042400_._3_._peg_._85) or (1042400_._3_._peg_._265 or 1042400_._3_._peg_._83) or (1042400_._3_._peg_._268 or 1042400_._3_._peg_._84) or (1042400_._3_._peg_._1 or 1042400_._3_._peg_._1037 or 1042400_._3_._peg_._1038 or 1042400_._3_._peg_._1039 or 1042400_._3_._peg_._1129 or 1042400_._3_._peg_._1280 or 1042400_._3_._peg_._1560 or 1042400_._3_._peg_._1561 or 1042400_._3_._peg_._168 or 1042400_._3_._peg_._1765 or 1042400_._3_._peg_._2 or 1042400_._3_._peg_._263 or 1042400_._3_._peg_._264 or 1042400_._3_._peg_._290 or 1042400_._3_._peg_._291 or 1042400_._3_._peg_._292 or 1042400_._3_._peg_._373 or 1042400_._3_._peg_._429 or 1042400_._3_._peg_._430 or 1042400_._3_._peg_._74 or 1042400_._3_._peg_._75 or 1042400_._3_._peg_._76 or 1042400_._3_._peg_._77 or 1042400_._3_._peg_._78 or 1042400_._3_._peg_._79 or 1042400_._3_._peg_._80 or 1042400_._3_._peg_._81)

24. Ammonia transport via diffusion
   NH3 [extracellular] ⇌ NH3 [cytosol]
   Genes: 1042400_._3_._peg_._1307

25. arginine/ornithine antiporter
   L-Arginine [extracellular] + Ornithine [cytosol] ⇌ L-Arginine [cytosol] + Ornithine [extracellular]
   Genes: 1042400_._3_._peg_._144 or 1042400_._3_._peg_._25

26. oligopeptide-transporting ATPase, EC 3.6.3.23, 3.A.1.5.-
   H2O [cytosol] + ATP [cytosol] + Gly-Met [extracellular] → ADP [cytosol] + Phosphate [cytosol] + H+ [cytosol] + Gly-Met [cytosol]
   Genes: (1042400_._3_._peg_._267 or 1042400_._3_._peg_._85) or (1042400_._3_._peg_._265 or 1042400_._3_._peg_._83) or (1042400_._3_._peg_._268 or 1042400_._3_._peg_._84) or (1042400_._3_._peg_._1 or 1042400_._3_._peg_._1037 or 1042400_._3_._peg_._1038 or 1042400_._3_._peg_._1039 or 1042400_._3_._peg_._1129 or 1042400_._3_._peg_._1280 or 1042400_._3_._peg_._1560 or 1042400_._3_._peg_._1561 or 1042400_._3_._peg_._168 or 1042400_._3_._peg_._1765 or 1042400_._3_._peg_._2 or 1042400_._3_._peg_._263 or 1042400_._3_._peg_._264 or 1042400_._3_._peg_._290 or 1042400_._3_._peg_._291 or 1042400_._3_._peg_._292 or 1042400_._3_._peg_._373 or 1042400_._3_._peg_._429 or 1042400_._3_._peg_._430 or 1042400_._3_._peg_._74 or 1042400_._3_._peg_._75 or 1042400_._3_._peg_._76 or 1042400_._3_._peg_._77 or 1042400_._3_._peg_._78 or 1042400_._3_._peg_._79 or 1042400_._3_._peg_._80 or 1042400_._3_._peg_._81)

27. phosphate-transporting ATPase, EC 3.6.3.27, 3.A.1.7.-, 7.3.2.1
   H2O [cytosol] + ATP [cytosol] + Phosphate [extracellular] ⇌ ADP [cytosol] + 2 Phosphate [cytosol] + H+ [cytosol]
   Genes: 1042400_._3_._peg_._10 and 1042400_._3_._peg_._11 and 1042400_._3_._peg_._8 and 1042400_._3_._peg_._9

28. nonpolar-amino-acid-transporting ATPase, EC 3.6.3.22
   H2O [cytosol] + ATP [cytosol] + L-Methionine [extracellular] → ADP [cytosol] + Phosphate [cytosol] + L-Methionine [cytosol] + H+ [cytosol]
   Genes: (1042400_._3_._peg_._1136 or 1042400_._3_._peg_._1721) and 1042400_._3_._peg_._1138

29. zinc transport via ABC system, EC 3.A.1.15.-, 7.2.2.s
   H2O [cytosol] + ATP [cytosol] + Zn2+ [extracellular] → ADP [cytosol] + Phosphate [cytosol] + Zn2+ [cytosol] + H+ [cytosol]
   Genes: 1042400_._3_._peg_._1886

30. oligopeptide-transporting ATPase, EC 3.6.3.23, 3.A.1.5.-
   H2O [cytosol] + ATP [cytosol] + ala-L-asp-L [extracellular] → ADP [cytosol] + Phosphate [cytosol] + H+ [cytosol] + ala-L-asp-L [cytosol]
   Genes: (1042400_._3_._peg_._267 or 1042400_._3_._peg_._85) or (1042400_._3_._peg_._265 or 1042400_._3_._peg_._83) or (1042400_._3_._peg_._268 or 1042400_._3_._peg_._84) or (1042400_._3_._peg_._1 or 1042400_._3_._peg_._1037 or 1042400_._3_._peg_._1038 or 1042400_._3_._peg_._1039 or 1042400_._3_._peg_._1129 or 1042400_._3_._peg_._1280 or 1042400_._3_._peg_._1560 or 1042400_._3_._peg_._1561 or 1042400_._3_._peg_._168 or 1042400_._3_._peg_._1765 or 1042400_._3_._peg_._2 or 1042400_._3_._peg_._263 or 1042400_._3_._peg_._264 or 1042400_._3_._peg_._290 or 1042400_._3_._peg_._291 or 1042400_._3_._peg_._292 or 1042400_._3_._peg_._373 or 1042400_._3_._peg_._429 or 1042400_._3_._peg_._430 or 1042400_._3_._peg_._74 or 1042400_._3_._peg_._75 or 1042400_._3_._peg_._76 or 1042400_._3_._peg_._77 or 1042400_._3_._peg_._78 or 1042400_._3_._peg_._79 or 1042400_._3_._peg_._80 or 1042400_._3_._peg_._81)

31. Gly-Phe ABC transporters, EC 3.A.1.5.-
   H2O [cytosol] + ATP [cytosol] + Gly-Phe [extracellular] → ADP [cytosol] + Phosphate [cytosol] + H+ [cytosol] + Gly-Phe [cytosol]
   Genes: (1042400_._3_._peg_._267 or 1042400_._3_._peg_._85) or (1042400_._3_._peg_._265 or 1042400_._3_._peg_._83) or (1042400_._3_._peg_._268 or 1042400_._3_._peg_._84) or (1042400_._3_._peg_._1 or 1042400_._3_._peg_._1037 or 1042400_._3_._peg_._1038 or 1042400_._3_._peg_._1039 or 1042400_._3_._peg_._1129 or 1042400_._3_._peg_._1280 or 1042400_._3_._peg_._1560 or 1042400_._3_._peg_._1561 or 1042400_._3_._peg_._168 or 1042400_._3_._peg_._1765 or 1042400_._3_._peg_._2 or 1042400_._3_._peg_._263 or 1042400_._3_._peg_._264 or 1042400_._3_._peg_._290 or 1042400_._3_._peg_._291 or 1042400_._3_._peg_._292 or 1042400_._3_._peg_._373 or 1042400_._3_._peg_._429 or 1042400_._3_._peg_._430 or 1042400_._3_._peg_._74 or 1042400_._3_._peg_._75 or 1042400_._3_._peg_._76 or 1042400_._3_._peg_._77 or 1042400_._3_._peg_._78 or 1042400_._3_._peg_._79 or 1042400_._3_._peg_._80 or 1042400_._3_._peg_._81)

32. D-serine transport via proton symport, EC 2.A.3.1.-
   H+ [extracellular] + D-Serine [extracellular] ⇌ H+ [cytosol] + D-Serine [cytosol]
   Genes: 1042400_._3_._peg_._1154

33. SERt2, EC 2.A.42.-.-
   L-Serine [extracellular] + H+ [extracellular] ⇌ L-Serine [cytosol] + H+ [cytosol]
   Genes: 1042400_._3_._peg_._1154

34. D-methionine transport via ABC system, EC 7.4.2.j
   H2O [cytosol] + ATP [cytosol] + D-Methionine [extracellular] → ADP [cytosol] + Phosphate [cytosol] + H+ [cytosol] + D-Methionine [cytosol]
   Genes: (1042400_._3_._peg_._1136 or 1042400_._3_._peg_._1721) and 1042400_._3_._peg_._1138

35. Butyro-betaine ABC transport
   H2O [cytosol] + ATP [cytosol] + Butyro-betaine [extracellular] → ADP [cytosol] + Phosphate [cytosol] + H+ [cytosol] + Butyro-betaine [cytosol]
   Genes: 1042400_._3_._peg_._817 and 1042400_._3_._peg_._818 and 1042400_._3_._peg_._818

36. Gly-Cys ABC transporters, EC 3.A.1.5.-
   H2O [cytosol] + ATP [cytosol] + Gly-Cys [extracellular] → ADP [cytosol] + Phosphate [cytosol] + H+ [cytosol] + Gly-Cys [cytosol]
   Genes: (1042400_._3_._peg_._267 or 1042400_._3_._peg_._85) or (1042400_._3_._peg_._265 or 1042400_._3_._peg_._83) or (1042400_._3_._peg_._268 or 1042400_._3_._peg_._84) or (1042400_._3_._peg_._1 or 1042400_._3_._peg_._1037 or 1042400_._3_._peg_._1038 or 1042400_._3_._peg_._1039 or 1042400_._3_._peg_._1129 or 1042400_._3_._peg_._1280 or 1042400_._3_._peg_._1560 or 1042400_._3_._peg_._1561 or 1042400_._3_._peg_._168 or 1042400_._3_._peg_._1765 or 1042400_._3_._peg_._2 or 1042400_._3_._peg_._263 or 1042400_._3_._peg_._264 or 1042400_._3_._peg_._290 or 1042400_._3_._peg_._291 or 1042400_._3_._peg_._292 or 1042400_._3_._peg_._373 or 1042400_._3_._peg_._429 or 1042400_._3_._peg_._430 or 1042400_._3_._peg_._74 or 1042400_._3_._peg_._75 or 1042400_._3_._peg_._76 or 1042400_._3_._peg_._77 or 1042400_._3_._peg_._78 or 1042400_._3_._peg_._79 or 1042400_._3_._peg_._80 or 1042400_._3_._peg_._81)

37. Xanthine ion-coupled transport, EC 2.A.40.-.-
   H+ [extracellular] + XAN [extracellular] ⇌ H+ [cytosol] + XAN [cytosol]
   Genes: 1042400_._3_._peg_._96

38. oligopeptide-transporting ATPase, EC 3.6.3.23, 3.A.1.5.-
   H2O [cytosol] + ATP [cytosol] + Gly-Gln [extracellular] → ADP [cytosol] + Phosphate [cytosol] + H+ [cytosol] + Gly-Gln [cytosol]
   Genes: (1042400_._3_._peg_._267 or 1042400_._3_._peg_._85) or (1042400_._3_._peg_._265 or 1042400_._3_._peg_._83) or (1042400_._3_._peg_._268 or 1042400_._3_._peg_._84) or (1042400_._3_._peg_._1 or 1042400_._3_._peg_._1037 or 1042400_._3_._peg_._1038 or 1042400_._3_._peg_._1039 or 1042400_._3_._peg_._1129 or 1042400_._3_._peg_._1280 or 1042400_._3_._peg_._1560 or 1042400_._3_._peg_._1561 or 1042400_._3_._peg_._168 or 1042400_._3_._peg_._1765 or 1042400_._3_._peg_._2 or 1042400_._3_._peg_._263 or 1042400_._3_._peg_._264 or 1042400_._3_._peg_._290 or 1042400_._3_._peg_._291 or 1042400_._3_._peg_._292 or 1042400_._3_._peg_._373 or 1042400_._3_._peg_._429 or 1042400_._3_._peg_._430 or 1042400_._3_._peg_._74 or 1042400_._3_._peg_._75 or 1042400_._3_._peg_._76 or 1042400_._3_._peg_._77 or 1042400_._3_._peg_._78 or 1042400_._3_._peg_._79 or 1042400_._3_._peg_._80 or 1042400_._3_._peg_._81)

39. riboflavin transport in via proton symport
   H+ [extracellular] + Riboflavin [extracellular] ⇌ H+ [cytosol] + Riboflavin [cytosol]
   Genes: 1042400_._3_._peg_._1645

40. D-alanine transport via proton symport, EC 2.A.3.1.-
   H+ [extracellular] + D-Alanine [extracellular] ⇌ H+ [cytosol] + D-Alanine [cytosol]
   Genes: 1042400_._3_._peg_._1154 or 1042400_._3_._peg_._1154

41. Glycine betaine transport via ABC system, EC 3.A.1.12.-
   H2O [cytosol] + ATP [cytosol] + BET [extracellular] → ADP [cytosol] + Phosphate [cytosol] + H+ [cytosol] + BET [cytosol]
   Genes: (1042400_._3_._peg_._817 and 1042400_._3_._peg_._818 and 1042400_._3_._peg_._818) or 1042400_._3_._peg_._817

42. Gly-Try ABC transporters, EC 3.A.1.5.-
   H2O [cytosol] + ATP [cytosol] + Gly-Tyr [extracellular] → ADP [cytosol] + Phosphate [cytosol] + H+ [cytosol] + Gly-Tyr [cytosol]
   Genes: (1042400_._3_._peg_._267 or 1042400_._3_._peg_._85) or (1042400_._3_._peg_._265 or 1042400_._3_._peg_._83) or (1042400_._3_._peg_._268 or 1042400_._3_._peg_._84) or (1042400_._3_._peg_._1 or 1042400_._3_._peg_._1037 or 1042400_._3_._peg_._1038 or 1042400_._3_._peg_._1039 or 1042400_._3_._peg_._1129 or 1042400_._3_._peg_._1280 or 1042400_._3_._peg_._1560 or 1042400_._3_._peg_._1561 or 1042400_._3_._peg_._168 or 1042400_._3_._peg_._1765 or 1042400_._3_._peg_._2 or 1042400_._3_._peg_._263 or 1042400_._3_._peg_._264 or 1042400_._3_._peg_._290 or 1042400_._3_._peg_._291 or 1042400_._3_._peg_._292 or 1042400_._3_._peg_._373 or 1042400_._3_._peg_._429 or 1042400_._3_._peg_._430 or 1042400_._3_._peg_._74 or 1042400_._3_._peg_._75 or 1042400_._3_._peg_._76 or 1042400_._3_._peg_._77 or 1042400_._3_._peg_._78 or 1042400_._3_._peg_._79 or 1042400_._3_._peg_._80 or 1042400_._3_._peg_._81)

43. ATP phosphohydrolase (ferric-ion-transporting), EC 3.6.3.30, 7.2.2.e
   H2O [cytosol] + ATP [cytosol] + fe3 [extracellular] → ADP [cytosol] + Phosphate [cytosol] + H+ [cytosol] + fe3 [cytosol]

44. Proton sodium antiport
   H+ [cytosol] + Na+ [extracellular] ⇌ H+ [extracellular] + Na+ [cytosol]
   Genes: 1042400_._3_._peg_._957 or (1042400_._3_._peg_._908 and 1042400_._3_._peg_._957)

45. cobalt transport in/out via permease (no H+)
   Co2+ [cytosol] ⇌ Co2+ [extracellular]
   Genes: 1042400_._3_._peg_._1488

46. arsenobetaine transport in via ABC system
   H2O [cytosol] + ATP [cytosol] + ARSENOBETAINE [extracellular] → ADP [cytosol] + Phosphate [cytosol] + H+ [cytosol] + ARSENOBETAINE [cytosol]
   Genes: 1042400_._3_._peg_._817 and 1042400_._3_._peg_._818 and 1042400_._3_._peg_._818

47. L-methionine S-oxide transport via ABC system
   H2O [cytosol] + ATP [cytosol] + L-Methionine S-oxide [extracellular] → ADP [cytosol] + Phosphate [cytosol] + H+ [cytosol] + L-Methionine S-oxide [cytosol]
   Genes: (1042400_._3_._peg_._1136 or 1042400_._3_._peg_._1721) and 1042400_._3_._peg_._1138

48. Mercury (Hg+2) ABC transporter
   H2O [cytosol] + ATP [cytosol] + Hg2+ [cytosol] → ADP [cytosol] + Phosphate [cytosol] + H+ [cytosol] + Hg2+ [extracellular]
   Genes: 1042400_._3_._peg_._1313 or 1042400_._3_._peg_._652

49. oligopeptide-transporting ATPase, EC 3.6.3.23, 3.A.1.5.-
   H2O [cytosol] + ATP [cytosol] + Ala-Leu [extracellular] → ADP [cytosol] + Phosphate [cytosol] + H+ [cytosol] + Ala-Leu [cytosol]
   Genes: (1042400_._3_._peg_._267 or 1042400_._3_._peg_._85) or (1042400_._3_._peg_._265 or 1042400_._3_._peg_._83) or (1042400_._3_._peg_._268 or 1042400_._3_._peg_._84) or (1042400_._3_._peg_._1 or 1042400_._3_._peg_._1037 or 1042400_._3_._peg_._1038 or 1042400_._3_._peg_._1039 or 1042400_._3_._peg_._1129 or 1042400_._3_._peg_._1280 or 1042400_._3_._peg_._1560 or 1042400_._3_._peg_._1561 or 1042400_._3_._peg_._168 or 1042400_._3_._peg_._1765 or 1042400_._3_._peg_._2 or 1042400_._3_._peg_._263 or 1042400_._3_._peg_._264 or 1042400_._3_._peg_._290 or 1042400_._3_._peg_._291 or 1042400_._3_._peg_._292 or 1042400_._3_._peg_._373 or 1042400_._3_._peg_._429 or 1042400_._3_._peg_._430 or 1042400_._3_._peg_._74 or 1042400_._3_._peg_._75 or 1042400_._3_._peg_._76 or 1042400_._3_._peg_._77 or 1042400_._3_._peg_._78 or 1042400_._3_._peg_._79 or 1042400_._3_._peg_._80 or 1042400_._3_._peg_._81)

50. oligopeptide-transporting ATPase, EC 3.6.3.23
   H2O [cytosol] + ATP [cytosol] + gly-asp-L [extracellular] → ADP [cytosol] + Phosphate [cytosol] + H+ [cytosol] + gly-asp-L [cytosol]
   Genes: (1042400_._3_._peg_._267 or 1042400_._3_._peg_._85) or (1042400_._3_._peg_._265 or 1042400_._3_._peg_._83) or (1042400_._3_._peg_._268 or 1042400_._3_._peg_._84) or (1042400_._3_._peg_._1 or 1042400_._3_._peg_._1037 or 1042400_._3_._peg_._1038 or 1042400_._3_._peg_._1039 or 1042400_._3_._peg_._1129 or 1042400_._3_._peg_._1280 or 1042400_._3_._peg_._1560 or 1042400_._3_._peg_._1561 or 1042400_._3_._peg_._168 or 1042400_._3_._peg_._1765 or 1042400_._3_._peg_._2 or 1042400_._3_._peg_._263 or 1042400_._3_._peg_._264 or 1042400_._3_._peg_._290 or 1042400_._3_._peg_._291 or 1042400_._3_._peg_._292 or 1042400_._3_._peg_._373 or 1042400_._3_._peg_._429 or 1042400_._3_._peg_._430 or 1042400_._3_._peg_._74 or 1042400_._3_._peg_._75 or 1042400_._3_._peg_._76 or 1042400_._3_._peg_._77 or 1042400_._3_._peg_._78 or 1042400_._3_._peg_._79 or 1042400_._3_._peg_._80 or 1042400_._3_._peg_._81)

51. Hypoxanthine ion-coupled transport
   H+ [extracellular] + HYXN [extracellular] ⇌ H+ [cytosol] + HYXN [cytosol]
   Genes: 1042400_._3_._peg_._981

52. Crotono-betaine ABC transport
   H2O [cytosol] + ATP [cytosol] + crotonobetaine [extracellular] → ADP [cytosol] + Phosphate [cytosol] + H+ [cytosol] + crotonobetaine [cytosol]
   Genes: 1042400_._3_._peg_._817 and 1042400_._3_._peg_._818 and 1042400_._3_._peg_._818

53. Dipeptide transport via ABC system (gly-pro-L), EC 3.A.1.5.-
   H2O [cytosol] + ATP [cytosol] + gly-pro-L [extracellular] → ADP [cytosol] + Phosphate [cytosol] + H+ [cytosol] + gly-pro-L [cytosol]
   Genes: (1042400_._3_._peg_._267 or 1042400_._3_._peg_._85) or (1042400_._3_._peg_._265 or 1042400_._3_._peg_._83) or (1042400_._3_._peg_._268 or 1042400_._3_._peg_._84) or (1042400_._3_._peg_._1 or 1042400_._3_._peg_._1037 or 1042400_._3_._peg_._1038 or 1042400_._3_._peg_._1039 or 1042400_._3_._peg_._1129 or 1042400_._3_._peg_._1280 or 1042400_._3_._peg_._1560 or 1042400_._3_._peg_._1561 or 1042400_._3_._peg_._168 or 1042400_._3_._peg_._1765 or 1042400_._3_._peg_._2 or 1042400_._3_._peg_._263 or 1042400_._3_._peg_._264 or 1042400_._3_._peg_._290 or 1042400_._3_._peg_._291 or 1042400_._3_._peg_._292 or 1042400_._3_._peg_._373 or 1042400_._3_._peg_._429 or 1042400_._3_._peg_._430 or 1042400_._3_._peg_._74 or 1042400_._3_._peg_._75 or 1042400_._3_._peg_._76 or 1042400_._3_._peg_._77 or 1042400_._3_._peg_._78 or 1042400_._3_._peg_._79 or 1042400_._3_._peg_._80 or 1042400_._3_._peg_._81)

54. Gly-Leu ABC transporters, EC 3.A.1.5.-
   H2O [cytosol] + ATP [cytosol] + Gly-Leu [extracellular] → ADP [cytosol] + Phosphate [cytosol] + H+ [cytosol] + Gly-Leu [cytosol]
   Genes: (1042400_._3_._peg_._267 or 1042400_._3_._peg_._85) or (1042400_._3_._peg_._265 or 1042400_._3_._peg_._83) or (1042400_._3_._peg_._268 or 1042400_._3_._peg_._84) or (1042400_._3_._peg_._1 or 1042400_._3_._peg_._1037 or 1042400_._3_._peg_._1038 or 1042400_._3_._peg_._1039 or 1042400_._3_._peg_._1129 or 1042400_._3_._peg_._1280 or 1042400_._3_._peg_._1560 or 1042400_._3_._peg_._1561 or 1042400_._3_._peg_._168 or 1042400_._3_._peg_._1765 or 1042400_._3_._peg_._2 or 1042400_._3_._peg_._263 or 1042400_._3_._peg_._264 or 1042400_._3_._peg_._290 or 1042400_._3_._peg_._291 or 1042400_._3_._peg_._292 or 1042400_._3_._peg_._373 or 1042400_._3_._peg_._429 or 1042400_._3_._peg_._430 or 1042400_._3_._peg_._74 or 1042400_._3_._peg_._75 or 1042400_._3_._peg_._76 or 1042400_._3_._peg_._77 or 1042400_._3_._peg_._78 or 1042400_._3_._peg_._79 or 1042400_._3_._peg_._80 or 1042400_._3_._peg_._81)

55. Biotin ABC transporter
   H2O [cytosol] + ATP [cytosol] + BIOT [extracellular] → ADP [cytosol] + Phosphate [cytosol] + H+ [cytosol] + BIOT [cytosol]
   Genes: 1042400_._3_._peg_._208

56. O2 transport via diffusion
   O2 [extracellular] ⇌ O2 [cytosol]

57. Dipeptide transport via ABC system (gly-glu)
   H2O [cytosol] + ATP [cytosol] + gly-glu-L [extracellular] → ADP [cytosol] + Phosphate [cytosol] + H+ [cytosol] + gly-glu-L [cytosol]
   Genes: (1042400_._3_._peg_._267 or 1042400_._3_._peg_._85) or (1042400_._3_._peg_._265 or 1042400_._3_._peg_._83) or (1042400_._3_._peg_._268 or 1042400_._3_._peg_._84) or (1042400_._3_._peg_._1 or 1042400_._3_._peg_._1037 or 1042400_._3_._peg_._1038 or 1042400_._3_._peg_._1039 or 1042400_._3_._peg_._1129 or 1042400_._3_._peg_._1280 or 1042400_._3_._peg_._1560 or 1042400_._3_._peg_._1561 or 1042400_._3_._peg_._168 or 1042400_._3_._peg_._1765 or 1042400_._3_._peg_._2 or 1042400_._3_._peg_._263 or 1042400_._3_._peg_._264 or 1042400_._3_._peg_._290 or 1042400_._3_._peg_._291 or 1042400_._3_._peg_._292 or 1042400_._3_._peg_._373 or 1042400_._3_._peg_._429 or 1042400_._3_._peg_._430 or 1042400_._3_._peg_._74 or 1042400_._3_._peg_._75 or 1042400_._3_._peg_._76 or 1042400_._3_._peg_._77 or 1042400_._3_._peg_._78 or 1042400_._3_._peg_._79 or 1042400_._3_._peg_._80 or 1042400_._3_._peg_._81)

58. oligopeptide-transporting ATPase, EC 3.6.3.23, 3.A.1.5.-
   H2O [cytosol] + ATP [cytosol] + Ala-Gln [extracellular] → ADP [cytosol] + Phosphate [cytosol] + H+ [cytosol] + Ala-Gln [cytosol]
   Genes: (1042400_._3_._peg_._267 or 1042400_._3_._peg_._85) or (1042400_._3_._peg_._265 or 1042400_._3_._peg_._83) or (1042400_._3_._peg_._268 or 1042400_._3_._peg_._84) or (1042400_._3_._peg_._1 or 1042400_._3_._peg_._1037 or 1042400_._3_._peg_._1038 or 1042400_._3_._peg_._1039 or 1042400_._3_._peg_._1129 or 1042400_._3_._peg_._1280 or 1042400_._3_._peg_._1560 or 1042400_._3_._peg_._1561 or 1042400_._3_._peg_._168 or 1042400_._3_._peg_._1765 or 1042400_._3_._peg_._2 or 1042400_._3_._peg_._263 or 1042400_._3_._peg_._264 or 1042400_._3_._peg_._290 or 1042400_._3_._peg_._291 or 1042400_._3_._peg_._292 or 1042400_._3_._peg_._373 or 1042400_._3_._peg_._429 or 1042400_._3_._peg_._430 or 1042400_._3_._peg_._74 or 1042400_._3_._peg_._75 or 1042400_._3_._peg_._76 or 1042400_._3_._peg_._77 or 1042400_._3_._peg_._78 or 1042400_._3_._peg_._79 or 1042400_._3_._peg_._80 or 1042400_._3_._peg_._81)

59. Uracil permease, EC 2.A.40.-.-
   H+ [extracellular] + Uracil [extracellular] ⇌ H+ [cytosol] + Uracil [cytosol]
   Genes: 1042400_._3_._peg_._533

60. ATP phosphohydrolase (polar-amino-acid-importing), EC 3.6.3.21, 7.4.2.1
   H2O [cytosol] + ATP [cytosol] + L-Glutamine [extracellular] → ADP [cytosol] + Phosphate [cytosol] + L-Glutamine [cytosol] + H+ [cytosol]
   Genes: 1042400_._3_._peg_._507 or 1042400_._3_._peg_._980

61. Dipeptide transport via ABC system (met-ala), EC 3.A.1.5.-
   H2O [cytosol] + ATP [cytosol] + met-L-ala-L [extracellular] → ADP [cytosol] + Phosphate [cytosol] + H+ [cytosol] + met-L-ala-L [cytosol]
   Genes: (1042400_._3_._peg_._267 or 1042400_._3_._peg_._85) or (1042400_._3_._peg_._265 or 1042400_._3_._peg_._83) or (1042400_._3_._peg_._268 or 1042400_._3_._peg_._84) or (1042400_._3_._peg_._1 or 1042400_._3_._peg_._1037 or 1042400_._3_._peg_._1038 or 1042400_._3_._peg_._1039 or 1042400_._3_._peg_._1129 or 1042400_._3_._peg_._1280 or 1042400_._3_._peg_._1560 or 1042400_._3_._peg_._1561 or 1042400_._3_._peg_._168 or 1042400_._3_._peg_._1765 or 1042400_._3_._peg_._2 or 1042400_._3_._peg_._263 or 1042400_._3_._peg_._264 or 1042400_._3_._peg_._290 or 1042400_._3_._peg_._291 or 1042400_._3_._peg_._292 or 1042400_._3_._peg_._373 or 1042400_._3_._peg_._429 or 1042400_._3_._peg_._430 or 1042400_._3_._peg_._74 or 1042400_._3_._peg_._75 or 1042400_._3_._peg_._76 or 1042400_._3_._peg_._77 or 1042400_._3_._peg_._78 or 1042400_._3_._peg_._79 or 1042400_._3_._peg_._80 or 1042400_._3_._peg_._81)

62. Dipeptide transport via ABC system (gly-asn), EC 3.A.1.5.-
   H2O [cytosol] + ATP [cytosol] + gly-asn-L [extracellular] → ADP [cytosol] + Phosphate [cytosol] + H+ [cytosol] + gly-asn-L [cytosol]
   Genes: (1042400_._3_._peg_._267 or 1042400_._3_._peg_._85) or (1042400_._3_._peg_._265 or 1042400_._3_._peg_._83) or (1042400_._3_._peg_._268 or 1042400_._3_._peg_._84) or (1042400_._3_._peg_._1 or 1042400_._3_._peg_._1037 or 1042400_._3_._peg_._1038 or 1042400_._3_._peg_._1039 or 1042400_._3_._peg_._1129 or 1042400_._3_._peg_._1280 or 1042400_._3_._peg_._1560 or 1042400_._3_._peg_._1561 or 1042400_._3_._peg_._168 or 1042400_._3_._peg_._1765 or 1042400_._3_._peg_._2 or 1042400_._3_._peg_._263 or 1042400_._3_._peg_._264 or 1042400_._3_._peg_._290 or 1042400_._3_._peg_._291 or 1042400_._3_._peg_._292 or 1042400_._3_._peg_._373 or 1042400_._3_._peg_._429 or 1042400_._3_._peg_._430 or 1042400_._3_._peg_._74 or 1042400_._3_._peg_._75 or 1042400_._3_._peg_._76 or 1042400_._3_._peg_._77 or 1042400_._3_._peg_._78 or 1042400_._3_._peg_._79 or 1042400_._3_._peg_._80 or 1042400_._3_._peg_._81)

63. Potassium uptake, EC 1.A.1.-.-
   K+ [extracellular] ⇌ K+ [cytosol]
   Genes: 1042400_._3_._peg_._1328

64. oligopeptide-transporting ATPase, EC 3.6.3.23, 3.A.1.5.-
   H2O [cytosol] + ATP [cytosol] + Ala-His [extracellular] → ADP [cytosol] + Phosphate [cytosol] + H+ [cytosol] + Ala-His [cytosol]
   Genes: (1042400_._3_._peg_._267 or 1042400_._3_._peg_._85) or (1042400_._3_._peg_._265 or 1042400_._3_._peg_._83) or (1042400_._3_._peg_._268 or 1042400_._3_._peg_._84) or (1042400_._3_._peg_._1 or 1042400_._3_._peg_._1037 or 1042400_._3_._peg_._1038 or 1042400_._3_._peg_._1039 or 1042400_._3_._peg_._1129 or 1042400_._3_._peg_._1280 or 1042400_._3_._peg_._1560 or 1042400_._3_._peg_._1561 or 1042400_._3_._peg_._168 or 1042400_._3_._peg_._1765 or 1042400_._3_._peg_._2 or 1042400_._3_._peg_._263 or 1042400_._3_._peg_._264 or 1042400_._3_._peg_._290 or 1042400_._3_._peg_._291 or 1042400_._3_._peg_._292 or 1042400_._3_._peg_._373 or 1042400_._3_._peg_._429 or 1042400_._3_._peg_._430 or 1042400_._3_._peg_._74 or 1042400_._3_._peg_._75 or 1042400_._3_._peg_._76 or 1042400_._3_._peg_._77 or 1042400_._3_._peg_._78 or 1042400_._3_._peg_._79 or 1042400_._3_._peg_._80 or 1042400_._3_._peg_._81)

65. thiamine transport via ABC system, EC 7.6.2.p
   H2O [cytosol] + ATP [cytosol] + Thiamin [extracellular] → ADP [cytosol] + Phosphate [cytosol] + H+ [cytosol] + Thiamin [cytosol]
   Genes: 1042400_._3_._peg_._1506 and 1042400_._3_._peg_._1507

66. CO2 transporter via diffusion
   CO2 [extracellular] ⇌ CO2 [cytosol]

67. chlorideion transport out via diffusion
   Cl- [extracellular] → Cl- [cytosol]

68. L-valine transport in via proton symport
   H+ [extracellular] + L-Valine [extracellular] → H+ [cytosol] + L-Valine [cytosol]

69. Menaquinone transport
   Menaquinone 7 [extracellular] → Menaquinone 7 [cytosol]

70. ARGt2
   L-Arginine [extracellular] + H+ [extracellular] → L-Arginine [cytosol] + H+ [cytosol]

71. sulfate transport in via proton symport, EC 2.A.53.-.-
   Sulfate [extracellular] + H+ [extracellular] → Sulfate [cytosol] + H+ [cytosol]

72. Octadecanoate transport via proton symport
   H+ [extracellular] + ocdca [extracellular] → H+ [cytosol] + ocdca [cytosol]

73. L-tryptophan transport in via proton symport, EC 2.A.3.1.-
   L-Tryptophan [extracellular] + H+ [extracellular] → L-Tryptophan [cytosol] + H+ [cytosol]

74. Transport of putrescine, extracellular
   H+ [extracellular] + Putrescine [extracellular] → H+ [cytosol] + Putrescine [cytosol]

75. Guanosine ion-coupled transport
   H+ [extracellular] + Guanosine [extracellular] → H+ [cytosol] + Guanosine [cytosol]

76. spermidine transport via ABC system, EC 3.6.3.31
   H2O [cytosol] + ATP [cytosol] + Spermidine [extracellular] → ADP [cytosol] + Phosphate [cytosol] + H+ [cytosol] + Spermidine [cytosol]

77. Heme transport via ABC system
   H2O [cytosol] + ATP [cytosol] + Heme [extracellular] → ADP [cytosol] + Phosphate [cytosol] + Heme [cytosol] + H+ [cytosol]

78. M-diaminopimelic acid ABC transport, EC 7.4.2.-
   H2O [cytosol] + ATP [cytosol] + meso-2,6-Diaminopimelate [extracellular] → ADP [cytosol] + Phosphate [cytosol] + H+ [cytosol] + meso-2,6-Diaminopimelate [cytosol]

79. folate transport via proton simport
   H+ [extracellular] + Folate [extracellular] → H+ [cytosol] + Folate [cytosol]

80. NADH dehydrogenase (demethylmenaquinone-8 & 2.8 protons), EC 1.6.5.3
   NAD [cytosol] + 2.8 H+ [extracellular] + 2-Demethylmenaquinol 8 [cytosol] → NADH [cytosol] + 3.8 H+ [cytosol] + 2-Demethylmenaquinone 8 [cytosol]

81. NADP transporter
   NADP [extracellular] → NADP [cytosol]

82. Branched chain amino acid:H+ symporter (Isoleucine)
   H+ [extracellular] + L-Isoleucine [extracellular] → H+ [cytosol] + L-Isoleucine [cytosol]

83. Dephospho-CoA transporter
   2 H+ [extracellular] + Dephospho-CoA [extracellular] → 2 H+ [cytosol] + Dephospho-CoA [cytosol]

84. calcium transport in/out via proton antiporter, EC 2.A.19.-.-
   Ca2+ [extracellular] + H+ [cytosol] → Ca2+ [cytosol] + H+ [extracellular]

85. CoA transporter
   CoA [extracellular] → CoA [cytosol]

86. L-lysine reversible transport via proton symport
   L-Lysine [extracellular] + H+ [extracellular] → L-Lysine [cytosol] + H+ [cytosol]

87. manganese transport in via proton symport, EC 2.A.55.-.-
   Mn2+ [extracellular] + H+ [extracellular] → Mn2+ [cytosol] + H+ [cytosol]

88. Copper transport via ABC system
   H2O [cytosol] + ATP [cytosol] + Cu2+ [extracellular] → ADP [cytosol] + Phosphate [cytosol] + Cu2+ [cytosol] + H+ [cytosol]
   Genes: 1042400_._3_._peg_._1313 or 1042400_._3_._peg_._652

89. Copper-transporting ATPase, EC 3.6.3.-, 3.6.3.4, 3.A.3.-.-
   H2O [cytosol] + ATP [cytosol] + Cu2+ [cytosol] → ADP [cytosol] + Phosphate [cytosol] + Cu2+ [extracellular] + H+ [cytosol]
   Genes: 1042400_._3_._peg_._1313 or 1042400_._3_._peg_._652

90. Mg2+-importing ATPase, EC 3.6.3.2, 7.2.2.m
   H2O [cytosol] + ATP [cytosol] + Mg [extracellular] → ADP [cytosol] + Phosphate [cytosol] + H+ [cytosol] + Mg [cytosol]

91. magnesium transport in/out via permease (no H+), EC 1.A.35.-.-
   Mg [cytosol] ⇌ Mg [extracellular]
   Genes: 1042400_._3_._peg_._1488

Genes: 1042400_._3_._peg_._1136, 1042400_._3_._peg_._1721, 1042400_._3_._peg_._1138, 1042400_._3_._peg_._1313, 1042400_._3_._peg_._652, 1042400_._3_._peg_._1154, 1042400_._3_._peg_._267, 1042400_._3_._peg_._85, 1042400_._3_._peg_._265, 1042400_._3_._peg_._83, 1042400_._3_._peg_._268, 1042400_._3_._peg_._84, 1042400_._3_._peg_._1, 1042400_._3_._peg_._1037, 1042400_._3_._peg_._1038, 1042400_._3_._peg_._1039, 1042400_._3_._peg_._1129, 1042400_._3_._peg_._1280, 1042400_._3_._peg_._1560, 1042400_._3_._peg_._1561, 1042400_._3_._peg_._168, 1042400_._3_._peg_._1765, 1042400_._3_._peg_._2, 1042400_._3_._peg_._263, 1042400_._3_._peg_._264, 1042400_._3_._peg_._290, 1042400_._3_._peg_._291, 1042400_._3_._peg_._292, 1042400_._3_._peg_._373, 1042400_._3_._peg_._429, 1042400_._3_._peg_._430, 1042400_._3_._peg_._74, 1042400_._3_._peg_._75, 1042400_._3_._peg_._76, 1042400_._3_._peg_._77, 1042400_._3_._peg_._78, 1042400_._3_._peg_._79, 1042400_._3_._peg_._80, 1042400_._3_._peg_._81, 1042400_._3_._peg_._561, 1042400_._3_._peg_._1884, 1042400_._3_._peg_._1307, 1042400_._3_._peg_._144, 1042400_._3_._peg_._25, 1042400_._3_._peg_._10, 1042400_._3_._peg_._11, 1042400_._3_._peg_._8, 1042400_._3_._peg_._9, 1042400_._3_._peg_._1886, 1042400_._3_._peg_._817, 1042400_._3_._peg_._818, 1042400_._3_._peg_._96, 1042400_._3_._peg_._1645, 1042400_._3_._peg_._1157, 1042400_._3_._peg_._1158, 1042400_._3_._peg_._1159, 1042400_._3_._peg_._957, 1042400_._3_._peg_._908, 1042400_._3_._peg_._1488, 1042400_._3_._peg_._981, 1042400_._3_._peg_._208, 1042400_._3_._peg_._533, 1042400_._3_._peg_._507, 1042400_._3_._peg_._980, 1042400_._3_._peg_._1328, 1042400_._3_._peg_._1506, 1042400_._3_._peg_._1507, 1042400_._3_._peg_._1478, 1042400_._3_._peg_._530

Subsystem: Transport